EMBL GEMs Slackia piriformis YIT 12062: Nucleotide Metabolism
Organism: Slackia piriformis YIT 12062
4 reactions and 4 genes.
The model file names no subsystems; reactions are grouped by the subsystem or pathway that their identifiers have in BiGG, VMH, KEGG or MetaCyc, so a group may be only a fragment of its pathway.

- AMP + Inorganic triphosphate <-> ADP + Diphosphate in the cytosol. Adenylate kinase (Inorganic triphosphate) (EC 2.7.4.3), encoded by HMPREF9451_RS01220 [WP_009138478_1].
- CMP + H+ + H2O -> Ammonium + UMP in the cytosol. CMP deaminase (EC 3.5.4.12), encoded by HMPREF9451_RS06520 [WP_009139511_1].
- ATP + Ammonium + UTP -> ADP + CTP + 2 H+ + Phosphate in the cytosol. CTP synthase  NH3 (EC 6.3.4.2), encoded by HMPREF9451_RS02100 [WP_009138646_1].
- H+ + H2O + 5-Methylcytosine <-> Ammonium + Thymine in the cytosol. 5-Methylcytosine aminohydrolase (EC 3.5.4.1), encoded by tadA [WP_009139771_1].